KBase model GCF_000504125.1: genome-scale metabolic model of Enterococcus mundtii QU 25

The model has 1045 reactions, 966 metabolites and 682 genes. Metabolites by compartment: cytosol 860, extracellular space 106.
The model file names no subsystems; reactions are grouped by the subsystem or pathway that their identifiers have in BiGG, VMH, KEGG or MetaCyc, so a group may be only a fragment of its pathway.

Subsystems (reactions, genes):
- Reactions with no subsystem: 235, 187
- Exchange and demand reactions: 108, 0
- Transport: 65, 61
- Pyrimidine metabolism: 53, 36
- Purine metabolism: 49, 42
- Glycerophospholipid metabolism: 46, 13
- Transport, Inner Membrane: 37, 95
- Fatty acid biosynthesis: 29, 11
- Glycolysis / Gluconeogenesis: 19, 30
- Pentose phosphate pathway: 19, 23
- Porphyrin and chlorophyll metabolism: 18, 3
- Ubiquinone and other terpenoid-quinone biosynthesis: 16, 9
- Arginine and proline metabolism: 13, 7
- Pentose and glucuronate interconversions: 13, 12
- Glycine, serine and threonine metabolism: 13, 10
- Phenylalanine, tyrosine and tryptophan biosynthesis: 12, 9
- Amino sugar and nucleotide sugar metabolism: 12, 13
- Pantothenate and CoA biosynthesis: 11, 7
- Alanine, aspartate and glutamate metabolism: 11, 10
- Terpenoid backbone biosynthesis: 11, 10
- Galactose metabolism: 10, 12
- Histidine metabolism: 10, 1
- Nicotinate and nicotinamide metabolism: 10, 8
- Cysteine and methionine metabolism: 9, 9
- Lysine biosynthesis: 9, 5
- Riboflavin metabolism: 9, 5
- Pyruvate metabolism: 9, 12
- Inorganic Ion Transport and Metabolism: 8, 17
- Starch and sucrose metabolism: 8, 11
- Valine, leucine and isoleucine degradation: 8, 2
- Peptidoglycan biosynthesis: 7, 4
- Thiamine metabolism: 7, 7
- One carbon pool by folate: 7, 6
- Streptomycin biosynthesis: 6, 7
- Fatty acid elongation: 6, 1
- Fructose and mannose metabolism: 6, 8
- Oxidative Phosphorylation: 5, 4
- Glyoxylate and dicarboxylate metabolism: 5, 5
- Propanoate metabolism: 5, 5
- Folate biosynthesis: 5, 1
- Glutathione metabolism: 4, 5
- Alternate Carbon Metabolism: 4, 14
- beta-Alanine metabolism: 4, 1
- Carotenoid biosynthesis: 3, 1
- Methane metabolism: 3, 5
- Carbon fixation in photosynthetic organisms: 3, 7
- Ascorbate and aldarate metabolism: 3, 1
- D-Glutamine and D-glutamate metabolism: 3, 3
- Cofactor and Prosthetic Group Biosynthesis: 3, 2
- Glycerolipid metabolism: 3, 5
- Tryptophan metabolism: 3, 0
- Vitamin B6 metabolism: 2, 1
- Taurine and hypotaurine metabolism: 2, 2
- Transport, Vacuolar: 2, 1
- Inositol phosphate metabolism: 2, 1
- Phenylalanine metabolism: 2, 2
- Fatty Acid Degradation: 2, 1
- Phosphonate and phosphinate metabolism: 2, 2
- Transport, periplasmatic: 2, 20
- Citric Acid Cycle: 2, 2
- D-Alanine metabolism: 2, 1
- aerobic respiration I (cytochrome c): 2, 3
- long-chain fatty acid activation: 2, 1
- superpathway of chorismate metabolism: 2, 0
- Valine, leucine, and isoleucine metabolism: 2, 0
- Synthesis and degradation of ketone bodies: 2, 0
- Valine, leucine and isoleucine biosynthesis: 2, 0
- S-adenosyl-L-methionine cycle I: 1, 1
- (aminomethyl)phosphonate degradation: 1, 1
- Methionine Metabolism: 1, 1
- Cysteine Metabolism: 1, 1
- Purine and Pyrimidine Biosynthesis: 1, 3
- glycerol degradation I: 1, 2
- Teichoic acid biosynthesis: 1, 2
- superpathway of phospholipid biosynthesis I (bacteria): 1, 2
- Peptidoglycan Metabolism: 1, 1
- Lipoic acid metabolism: 1, 1
- superoxide radicals degradation: 1, 1
- Lysine degradation: 1, 0
- rubber biosynthesis: 1, 1
- glycerol degradation V: 1, 3
- heterolactic fermentation: 1, 1
- ATP biosynthesis: 1, 5
- Biotin metabolism: 1, 1
- Carbohydrates and related molecules: 1, 8
- Butanoate metabolism: 1, 1
- superpathway of methylglyoxal degradation: 1, 1
- ophiobolin F biosynthesis: 1, 2
- enterobacterial common antigen biosynthesis: 1, 1
- Quinone Biosynthesis: 1, 2
- Carbon fixation pathways in prokaryotes: 1, 2
- Channel-type facilitator: 1, 3
- Nucleotide Metabolism: 1, 1
- superpathway of histidine, purine, and pyrimidine biosynthesis: 1, 3
- Transport, Outer Membrane Porin: 1, 1
- sedoheptulose bisphosphate bypass: 1, 2
- pentose phosphate pathway (oxidative branch) I: 1, 1
- Fatty acid activation: 1, 1
- Benzoate degradation: 1, 1
- poly(ribitol phosphate) wall teichoic acid biosynthesis I (B. subtilis): 1, 0
- Fatty Acid Metabolism: 1, 0
- Fatty acid synthesis: 1, 0
- Transport, extracellular: 1, 0
- superpathway of branched chain amino acid biosynthesis: 1, 0
- L-lysine biosynthesis I: 1, 0

Biomass reaction GramPositiveBiomass auto biomass: 41.2914 ATP + 0.00793966 NAD + 0.00793966 NADP + 0.00793966 CoA + 0.00793966 FAD + 0.00793966 Pyridoxal phosphate + 0.00793966 S-Adenosyl-L-methionine + 0.261005 L-Glutamate + 0.00793966 Heme + 0.00793966 Mn2+ + 0.409331 Glycine + 0.00793966 Zn2+ + 0.267561 L-Alanine + 0.0424026 GTP + 0.323695 L-Lysine + 0.148326 L-Aspartate + 0.00793966 GSH + 0.00793966 Sulfate + 0.193398 L-Arginine + 0.0261242 CTP + 0.261005 L-Glutamine + 0.216753 L-Serine + 0.00793966 TPP + 0.00793966 Cu2+ + 0.113498 L-Methionine + 0.0282247 UTP + 0.00793966 Ca2+ + 0.0544956 L-Tryptophan + 0.176189 L-Phenylalanine + 41.257 H+ + 0.11104 L-Tyrosine + 0.056954 L-Cysteine + 0.00793966 Tetrahydrofolate + 0.00793966 Cl- + 0.34746 L-Leucine + 0.0165829 dATP + 0.00793966 Putrescine + 0.0819482 L-Histidine + 0.161028 L-Proline + 0.148326 L-Asparagine + 0.00793966 Co2+ + 0.307716 L-Valine + 0.186842 L-Threonine + 0.00793966 Calomide + 0.00793966 10-Formyltetrahydrofolate + 0.00793966 K+ + 0.00793966 Riboflavin + 0.0102938 dGTP + 0.00793966 Mg + 0.00793966 Spermidine + 0.270429 L-Isoleucine + 0.00793966 5-Methyltetrahydrofolate + 0.0102938 dCTP + 0.0165829 TTP + 0.00793966 Siroheme + 0.00180606 Bactoprenyl diphosphate + 0.00793966 Fe2+ + 0.00793966 fe3 + 0.00180606 tcam + 0.00793966 ACP + 0.00793966 2-Demethylmenaquinone 8 + 0.00793966 Menaquinone 8 + 0.00858713 phosphatidylethanolamine dioctadecanoyl + 0.00858713 Phosphatidylglycerol dioctadecanoyl + 0.00793966 Ubiquinone-8 + 0.00180606 Peptidoglycan polymer (n subunits) + 0.00180606 glycerol teichoic acid (n=45), linked, unsubstituted + 0.00180606 glycerol teichoic acid (n=45), linked, D-ala substituted + 0.00180606 glycerol teichoic acid (n=45), linked, glucose substituted + 0.00858713 Diisoheptadecanoylphosphatidylethanolamine + 0.00858713 Dianteisoheptadecanoylphosphatidylethanolamine + 0.00858713 Diisoheptadecanoylphosphatidylglycerol + 0.00858713 Dianteisoheptadecanoylphosphatidylglycerol + 0.00180606 Stearoyllipoteichoic acid (n=24), linked, unsubstituted + 0.00180606 Isoheptadecanoyllipoteichoic acid (n=24), linked, unsubstituted + 0.00180606 Anteisoheptadecanoyllipoteichoic acid (n=24), linked, unsubstituted + 0.00180606 Stearoyllipoteichoic acid (n=24), linked, glucose substituted + 0.00180606 Isoheptadecanoyllipoteichoic acid (n=24), linked, glucose substituted + 0.00180606 Anteisoheptadecanoyllipoteichoic acid (n=24), linked, glucose substituted + 0.00180606 Stearoyllipoteichoic acid (n=24), linked, N-acetyl-D-glucosamine + 0.00180606 Isoheptadecanoyllipoteichoic acid (n=24), linked, N-acetyl-D-glucosamine + 0.00180606 Anteisoheptadecanoyllipoteichoic acid (n=24), linked, N-acetyl-D-glucosamine + 0.00180606 Stearoyllipoteichoic acid (n=24), linked, D-alanine substituted + 0.00180606 Isoheptadecanoyllipoteichoic acid (n=24), linked, D-alanine substituted + 0.00180606 Anteisoheptadecanoyllipoteichoic acid (n=24), linked, D-alanine substituted + 0.00858713 Stearoylcardiolipin (B. subtilis) + 0.00858713 Isoheptadecanoylcardiolipin (B. subtilis) + 0.00858713 Anteisoheptadecanoylcardiolipin (B. subtilis) + Protein biosynthesis + DNA replication + RNA transcription => 45.354 H2O + 41.257 ADP + 41.2491 Phosphate + 0.1849 PPi + 0.00793966 Dimethylbenzimidazole + 0.00793966 Cobinamide + Biomass + 0.00793966 apo-ACP + 0.00722423 Peptidoglycan polymer (n-1 subunits)